Methane metabolism in Pantoea ananatis PA13
Subsystem of Path2Models BMID000000142602, a genome-scale metabolic model of Pantoea ananatis PA13. It holds 26 reactions and 45 genes.
The model assigns no subsystems; reactions are grouped by the KEGG pathway of their KEGG reaction, so a group may be only a fragment of its pathway. Arrows are two-way because the pipeline did not curate directions.

1. D-fructose-1,6-bisphosphate D-glyceraldehyde-3-phosphate-lyase (glycerone-phosphate-forming), EC 4.1.2.13
   D-fructofuranose 1,6-bisphosphate(4-) <-> D-glyceraldehyde 3-phosphate + glycerone phosphate  (intracellular)
   Genes: PAGR_RS03675 or PAGR_RS03680 or fbaA or PAGR_RS08470 or PAGR_RS11475

2. ATP:glycerone phosphotransferase, EC 2.7.1.29
   H(+) + ADP + glycerone phosphate <-> ATP + glycerone  (intracellular)
   Genes: dhaL or dhaK

3. ATP:D-fructose-6-phosphate 1-phosphotransferase, EC 2.7.1.11
   H(+) + D-fructofuranose 1,6-bisphosphate(4-) + ADP <-> ATP + beta-D-fructofuranose 6-phosphate(2-)  (intracellular)
   Genes: pfkA or PAGR_RS11490 or glpX or fbp

4. D-Fructose-1,6-bisphosphate 1-phosphohydrolase, EC 3.1.3.11
   H2O + D-fructofuranose 1,6-bisphosphate(4-) <-> beta-D-fructofuranose 6-phosphate(2-) + phosphate  (intracellular)
   Genes: glpX or fbp or pfkA or PAGR_RS11490

5. (S)-malate:NAD+ oxidoreductase, EC 1.1.1.299, 1.1.1.37, 1.1.1.38
   H(+) + NADH(2-) + oxaloacetate <-> NAD(+) + (S)-malate  (intracellular)
   Genes: mdh

6. 3-Phospho-D-glycerate:NAD+ 2-oxidoreductase, EC 1.1.1.95
   H(+) + NADH(2-) + 3-phospho-hydroxypyruvate <-> 3-phospho-D-glycerate + NAD(+)  (intracellular)
   Genes: serA or PAGR_RS05540 or PAGR_RS05610 or PAGR_RS05675 or PAGR_RS12915

7. 2-Phospho-D-glycerate 2,3-phosphomutase, EC 5.4.2.1, 5.4.2.4
   3-phospho-D-glycerate <-> 2-phospho-D-glycerate  (intracellular)
   Genes: gpmA or gpmB or PAGR_RS19560

8. 2-phospho-D-glycerate hydro-lyase (phosphoenolpyruvate-forming), EC 4.2.1.11
   H2O + phosphoenolpyruvate <-> 2-phospho-D-glycerate  (intracellular)
   Genes: eno or eno

9. D-Glycerate:NAD+ 2-oxidoreductase, EC 1.1.1.26, 1.1.1.29, 1.1.1.79, 1.1.1.81
   H(+) + NADH(2-) + 3-hydroxypyruvate <-> D-glycerate + NAD(+)  (intracellular)
   Genes: PAGR_RS08340 or ghrA

10. S-(hydroxymethyl)glutathione dehydrogenase, EC 1.-.-.-, 1.1.1.284
   H(+) + NADH(2-) + S-formylglutathionate(1-) <-> S-(hydroxymethyl)glutathione(1-) + NAD(+)  (intracellular)
   Genes: PAGR_RS07630

11. methanol:NAD+ oxidoreductase, EC 1.1.1.244
   H(+) + NADH(2-) + formaldehyde <-> methanol + NAD(+)  (intracellular)
   Genes: PAGR_RS11435 or katE or katG

12. Methanol:oxygen oxidereductase, EC 1.1.3.13
   hydrogen peroxide + formaldehyde <-> methanol + dioxygen  (intracellular)
   Genes: PAGR_RS11435 or katE or katG

13. methanol:ferricytochrome-c oxidoreductase, EC 1.1.2.7
   2 H(+) + 2 ferrocytochrome c + formaldehyde <-> methanol + 2 ferricytochrome c  (intracellular)
   Genes: PAGR_RS11435 or katE or katG

14. 3-Phosphoserine:2-oxoglutarate aminotransferase, EC 2.6.1.52
   2-oxoglutarate + O-phospho-L-serine <-> 3-phospho-hydroxypyruvate + L-glutamate  (intracellular)
   Genes: serC

15. O-phospho-L-serine phosphohydrolase, EC 3.1.3.2, 3.1.3.26, 3.1.3.3, 3.1.3.8
   H2O + O-phospho-L-serine <-> L-serine + phosphate  (intracellular)
   Genes: serB

16. 5,10-Methylenetetrahydrofolate:glycine hydroxymethyltransferase, EC 2.1.2.1
   (6R)-5,10-methylenetetrahydrofolate + H2O + glycine <-> L-serine + (6S)-5,6,7,8-tetrahydrofolate  (intracellular)
   Genes: glyA or gcvT

17. 5,10-methylenetetrahydromethanopterin:glycine hydroxymethyltransferase, EC 2.1.2.-, 2.1.2.1
   H2O + glycine + 5,10-methylenetetrahydromethanopterin(3-) <-> L-serine + 5,6,7,8-tetrahydromethanopterin(3-)  (intracellular)
   Genes: glyA

18. L-Serine:glyoxylate aminotransferase, EC 2.6.1.45
   L-serine + glyoxylate <-> glycine + 3-hydroxypyruvate  (intracellular)
   Genes: glyA

19. acetyl-CoA:phosphate acetyltransferase, EC 2.3.1.8
   CoA + acetyl phosphate(2-) <-> acetyl-CoA(4-) + phosphate  (intracellular)
   Genes: pta

20. Acetate:CoA ligase (AMP-forming), EC 6.2.1.1
   diphosphate(3-) + AMP + acetyl-CoA(4-) <-> CoA + acetate + ATP  (intracellular)
   Genes: acs

21. ATP:acetate phosphotransferase, EC 2.7.2.1, 2.7.2.15
   acetyl phosphate(2-) + ADP <-> acetate + ATP  (intracellular)
   Genes: ackA

22. pyruvate:ferredoxin 2-oxidoreductase (CoA-acetylating), EC 1.2.7.-, 1.2.7.1
   H(+) + CO(2) + reduced ferredoxin + acetyl-CoA(4-) <-> CoA + oxidized ferredoxin + pyruvate  (intracellular)
   Genes: pflB or lpdA or aceF or aceE

23. ATP:pyruvate,water phosphotransferase, EC 2.7.9.2
   H2O + pyruvate + ATP <-> 2 H(+) + AMP + phosphoenolpyruvate + phosphate  (intracellular)
   Genes: ppsA or pyk or pykF

24. phosphate:oxaloacetate carboxy-lyase (adding phosphate;phosphoenolpyruvate-forming), EC 4.1.1.31
   H(+) + oxaloacetate + phosphate <-> CO(2) + H2O + phosphoenolpyruvate  (intracellular)
   Genes: ppc or pckA

25. S-Formylglutathione hydrolase, EC 3.1.2.12
   H2O + S-formylglutathionate(1-) <-> H(+) + formate + glutathione  (intracellular)
   Genes: fghA

26. (R)-2-phospho-3-sulfolactate phosphohydrolase, EC 3.1.3.71
   (2R)-2-O-phosphonato-3-sulfonatolactate(4-) + H2O <-> (R)-3-sulfolactate + phosphate  (intracellular)
   Genes: PAGR_RS05095